succinate to cytochrome bo oxidase electron transfer in Treponema bryantii NK4A124
Subsystem of Treponema_bryantii_NK4A124_[TrebryNK4A124_FD]-draft (thh32/MiMiC2), a genome-scale metabolic model of Treponema bryantii NK4A124. It holds 4 reactions and 1 gene.

1. fumarate reductase, EC 1.3.5.4
   Fumarate + Menaquinol 8 -> Succinate + Menaquinone 8  (cytosol)
   Genes: scaffold00003_97860_99167

2. succinate dehydrogenase (menaquinol 7:0 proton), EC 1.3.5.4
   Fumarate [cytosol] + mql7 [extracellular space] <-> Succinate [cytosol] + Menaquinone 7 [extracellular space]
   Genes: scaffold00003_97860_99167

3. fumarate reductase, EC 1.3.5.4
   Fumarate + 2-Demethylmenaquinol 8 -> Succinate + 2-Demethylmenaquinone 8  (cytosol)
   Genes: scaffold00003_97860_99167

4. succinate dehydrogenase (methylmenaquinol 7: 0proton), EC 1.3.5.4
   Fumarate [cytosol] + methymenaquinol 7 [extracellular space] -> Succinate [cytosol] + methylmenaquinone 7 [extracellular space]
   Genes: scaffold00003_97860_99167